One subsystem of AGORA2 Mycobacterium abscessus 6G 0125 R, a genome-scale metabolic model of Mycobacterium abscessus 6G 0125 R, version 2.01: 8 reactions and 13 genes.
Reactions are grouped by the subsystem they have in other AGORA2 strains.

reaction | equation | compartment | EC | gene rule | PMID
Erythrose 4-phosphate dehydrogenase | D-Erythrose 4-phosphate + H2O + NAD+ <=> 4-Phospho-D-erythronate + 2 H+ + NADH | cytoplasm | 1.2.1.72 | 1001740.3.1842.peg | -
Erythronate 4-phosphate (4per) dehydrogenase | 4-Phospho-D-erythronate + NAD+ <=> H+ + NADH + 2-Oxo-3-hydroxy-4-phosphobutanoate | cytoplasm | 1.1.1.290 | 1001740.3.2378_4.peg or 1001740.3.3439_4.peg or 1001740.3.3517_4.peg | -
O-Phospho-4-hydroxy-L-threonine:2-oxoglutarate aminotransferase | L-glutamate + 2-Oxo-3-hydroxy-4-phosphobutanoate <=> 2-Oxoglutarate + O-Phospho-4-hydroxy-L-threonine | cytoplasm | 2.6.1.52 | 1001740.3.5011.peg | -
4-Hydroxy-L-threonine synthase | H2O + O-Phospho-4-hydroxy-L-threonine => 4-Hydroxy-L-threonine + phosphate | cytoplasm | 4.2.3.1 | HJ83_RS22225 | -
Pyridoxine 5-Phosphate Oxidase | O2 + Pyridoxine 5-phosphate => Hydrogen peroxide + Pyridoxal 5-phosphate | cytoplasm | 1.4.3.5 | 1001740.3.2909.peg or 1001740.3.5016.peg | -
pyridoxine 5-phosphate oxidase (anaerboic | NAD+ + Pyridoxine 5-phosphate => H+ + NADH + Pyridoxal 5-phosphate | cytoplasm | 1.4.3.5 | - | -
Pyridoxine biosynthesis glutamine amidotransferase | Glyceraldehyde 3-phosphate + L-glutamine + D-ribulose 5-phosphate(2-) => L-glutamate + 3 H2O + H+ + phosphate + Pyridoxal 5-phosphate | cytoplasm | 2.4.2.- | HJ83_RS15210 or HJ83_RS15200 | -
Pyridoxamine 5-Phosphate Oxidase | H2O + O2 + Pyridoxamine 5-phosphate => Hydrogen peroxide + Ammonium + Pyridoxal 5-phosphate | cytoplasm | 1.4.3.5 | HJ83_RS10580 or HJ83_RS00455 or HJ83_RS09910 | -

Subsystem: Vitamin B6 metabolism